One subsystem of AGORA2 Pseudomonas stutzeri SLG510A3 8, a genome-scale metabolic model of Pseudomonas stutzeri SLG510A3 8, version 2.01: 27 reactions and 36 genes.
Reactions are grouped by the subsystem they have in other AGORA2 strains.

1. alcohol dehydrogenase (ethanol), EC 1.1.1.1, 1.1.1.71
   Ethanol + Nicotinamide adenine dinucleotide ⇌ Acetaldehyde + proton + Nicotinamide adenine dinucleotide - reduced  (cytoplasm)
   Genes: Pseudomonas_stutzeri_SLG510A3_8__.RAST.CDS.368 or Pseudomonas_stutzeri_SLG510A3_8__.RAST.CDS.3246 or Pseudomonas_stutzeri_SLG510A3_8__.RAST.CDS.867 or Pseudomonas_stutzeri_SLG510A3_8__.RAST.CDS.2341 or Pseudomonas_stutzeri_SLG510A3_8__.RAST.CDS.3074 or Pseudomonas_stutzeri_SLG510A3_8__.RAST.CDS.4361 or Pseudomonas_stutzeri_SLG510A3_8__.RAST.CDS.553

2. Aldehyde Dehydrogenase (Acetaldehyde, NAD), EC 1.2.1.3, 1.2.1.5
   Acetaldehyde + Water + Nicotinamide adenine dinucleotide → Acetate + 2 proton + Nicotinamide adenine dinucleotide - reduced  (cytoplasm)
   Genes: Pseudomonas_stutzeri_SLG510A3_8__.RAST.CDS.48 or Pseudomonas_stutzeri_SLG510A3_8__.RAST.CDS.4159 or Pseudomonas_stutzeri_SLG510A3_8__.RAST.CDS.3804 or Pseudomonas_stutzeri_SLG510A3_8__.RAST.CDS.2348

3. Acetyl Coenzyme A Synthetase, EC 6.2.1.1
   Acetate + ATP + Coenzyme A → Acetyl-CoA + AMP + Diphosphate  (cytoplasm)
   Genes: Pseudomonas_stutzeri_SLG510A3_8__.RAST.CDS.2708

4. pyruvate dehydrogenase (dihydrolipoamide) reversible, EC 2.3.1.12
   S-Acetyldihydrolipoamide + Coenzyme A ⇌ Acetyl-CoA + dihydrolipoamide  (cytoplasm)
   Genes: Pseudomonas_stutzeri_SLG510A3_8__.RAST.CDS.3977 or Pseudomonas_stutzeri_SLG510A3_8__.RAST.CDS.3083

5. pyruvate dehydrogenase (dihydrolipoamide dehydrogenase), EC 1.8.1.4
   dihydrolipoamide + Nicotinamide adenine dinucleotide → proton + lipoamide + Nicotinamide adenine dinucleotide - reduced  (cytoplasm)
   Genes: Pseudomonas_stutzeri_SLG510A3_8__.RAST.CDS.2551

6. aldehyde dehydrogenase D glyceraldehyde NAD
   D-Glyceraldehyde + Water + Nicotinamide adenine dinucleotide → D-glycerate + 2 proton + Nicotinamide adenine dinucleotide - reduced  (cytoplasm)
   Genes: Pseudomonas_stutzeri_SLG510A3_8__.RAST.CDS.2348 or Pseudomonas_stutzeri_SLG510A3_8__.RAST.CDS.3804 or Pseudomonas_stutzeri_SLG510A3_8__.RAST.CDS.4159 or Pseudomonas_stutzeri_SLG510A3_8__.RAST.CDS.48

7. Enolase, EC 4.2.1.11
   D-Glycerate 2-phosphate ⇌ Water + Phosphoenolpyruvate  (cytoplasm)
   Genes: Pseudomonas_stutzeri_SLG510A3_8__.RAST.CDS.1493

8. Pyruvate Kinase, EC 2.7.1.40
   ADP + proton + Phosphoenolpyruvate → ATP + Pyruvate  (cytoplasm)
   Genes: Pseudomonas_stutzeri_SLG510A3_8__.RAST.CDS.1140 or Pseudomonas_stutzeri_SLG510A3_8__.RAST.CDS.3353

9. L-Lactate Dehydrogenase, EC 1.1.1.27
   L-lactate + Nicotinamide adenine dinucleotide ⇌ proton + Nicotinamide adenine dinucleotide - reduced + Pyruvate  (cytoplasm)

10. phosphoenolpyruvate synthase, EC 2.7.9.2
   ATP + Water + Pyruvate → AMP + 2 proton + Phosphoenolpyruvate + hydrogenphosphate  (cytoplasm)
   Genes: Pseudomonas_stutzeri_SLG510A3_8__.RAST.CDS.2379

11. fructose-1-phosphate kinase, EC 2.7.1.56
   ATP + D-Fructose 1-phosphate → ADP + D-Fructose 1,6-bisphosphate + proton  (cytoplasm)
   Genes: (Pseudomonas_stutzeri_SLG510A3_8__.RAST.CDS.1783 or Pseudomonas_stutzeri_SLG510A3_8__.RAST.CDS.977) and unknown gene

12. Fructose-Bisphosphate Aldolase, EC 4.1.2.13
   D-Fructose 1,6-bisphosphate ⇌ Dihydroxyacetone phosphate + Glyceraldehyde 3-phosphate  (cytoplasm)
   Genes: Pseudomonas_stutzeri_SLG510A3_8__.RAST.CDS.4074 or Pseudomonas_stutzeri_SLG510A3_8__.RAST.CDS.4073

13. Triose-Phosphate Isomerase, EC 5.3.1.1
   Dihydroxyacetone phosphate ⇌ Glyceraldehyde 3-phosphate  (cytoplasm)
   Genes: Pseudomonas_stutzeri_SLG510A3_8__.RAST.CDS.3559

14. Glyceraldehyde-3-Phosphate Dehydrogenase, EC 1.2.1.12, 1.2.1.59
   Glyceraldehyde 3-phosphate + Nicotinamide adenine dinucleotide + hydrogenphosphate ⇌ 3-Phospho-D-glyceroyl phosphate + proton + Nicotinamide adenine dinucleotide - reduced  (cytoplasm)
   Genes: Pseudomonas_stutzeri_SLG510A3_8__.RAST.CDS.551 or Pseudomonas_stutzeri_SLG510A3_8__.RAST.CDS.2321

15. D-Glyceraldehyde-3-phosphate:NADP+ oxidoreductase(phosphorylating), EC 1.2.1.13, 1.2.1.59
   Glyceraldehyde 3-phosphate + Nicotinamide adenine dinucleotide phosphate + hydrogenphosphate ⇌ 3-Phospho-D-glyceroyl phosphate + proton + Nicotinamide adenine dinucleotide phosphate - reduced  (cytoplasm)
   Genes: Pseudomonas_stutzeri_SLG510A3_8__.RAST.CDS.2861

16. Phosphoglycerate Kinase, EC 2.7.2.3
   3-Phospho-D-glycerate + ATP ⇌ 3-Phospho-D-glyceroyl phosphate + ADP  (cytoplasm)
   Genes: Pseudomonas_stutzeri_SLG510A3_8__.RAST.CDS.4077

17. Fructose-Bisphosphatase, EC 3.1.3.11
   D-Fructose 1,6-bisphosphate + Water → D-Fructose 6-phosphate + hydrogenphosphate  (cytoplasm)
   Genes: Pseudomonas_stutzeri_SLG510A3_8__.RAST.CDS.379

18. beta-D-Glucose 6-phosphate ketol-isomerase, EC 5.3.1.9
   beta-D-glucose 6-phosphate ⇌ D-Fructose 6-phosphate  (cytoplasm)
   Genes: Pseudomonas_stutzeri_SLG510A3_8__.RAST.CDS.3544

19. Phosphofructokinase, EC 2.7.1.11
   ATP + D-Fructose 6-phosphate → ADP + D-Fructose 1,6-bisphosphate + proton  (cytoplasm)

20. Glucose-6-Phosphate Isomerase, EC 5.3.1.9
   D-Glucose 6-phosphate ⇌ D-Fructose 6-phosphate  (cytoplasm)
   Genes: Pseudomonas_stutzeri_SLG510A3_8__.RAST.CDS.3544

21. aldose 1-epimerase (glucose), reversible, EC 5.1.3.3
   beta D-glucose ⇌ D-glucose  (cytoplasm)
   Genes: Pseudomonas_stutzeri_SLG510A3_8__.RAST.CDS.4287

22. Hexokinase (D-Glucose:ATP), EC 2.7.1.1, 2.7.1.2
   ATP + D-glucose → ADP + D-Glucose 6-phosphate + proton  (cytoplasm)
   Genes: Pseudomonas_stutzeri_SLG510A3_8__.RAST.CDS.1743 or Pseudomonas_stutzeri_SLG510A3_8__.RAST.CDS.3614

23. alpha-D-Glucose 6-phosphate ketol-isomerase, EC 5.3.1.9
   D-Glucose 6-phosphate ⇌ beta-D-glucose 6-phosphate  (cytoplasm)
   Genes: Pseudomonas_stutzeri_SLG510A3_8__.RAST.CDS.3544

24. Phosphoglucomutase, EC 5.4.2.2, 5.4.2.5, 5.4.2.8
   D-Glucose 1-phosphate ⇌ D-Glucose 6-phosphate  (cytoplasm)
   Genes: Pseudomonas_stutzeri_SLG510A3_8__.RAST.CDS.528 or Pseudomonas_stutzeri_SLG510A3_8__.RAST.CDS.4359

25. ATPD-glucose 6-phosphotransferase, EC 2.7.1.1
   ATP + beta D-glucose → ADP + beta-D-glucose 6-phosphate + proton  (cytoplasm)
   Genes: Pseudomonas_stutzeri_SLG510A3_8__.RAST.CDS.3614 or Pseudomonas_stutzeri_SLG510A3_8__.RAST.CDS.1743

26. Phosphofructokinase, EC 2.7.1.11
   ATP + D-Tagatose 6-phosphate → ADP + proton + D-Tagatose 1,6-biphosphate  (cytoplasm)
   Genes: unknown gene and (Pseudomonas_stutzeri_SLG510A3_8__.RAST.CDS.1783 or Pseudomonas_stutzeri_SLG510A3_8__.RAST.CDS.977)

27. Phosphoglycerate Mutase, EC 5.4.2.1, 5.4.2.11, 5.4.2.12
   D-Glycerate 2-phosphate ⇌ 3-Phospho-D-glycerate  (cytoplasm)
   Genes: Pseudomonas_stutzeri_SLG510A3_8__.RAST.CDS.4247

Genes: Pseudomonas_stutzeri_SLG510A3_8__.RAST.CDS.2708, Pseudomonas_stutzeri_SLG510A3_8__.RAST.CDS.368, Pseudomonas_stutzeri_SLG510A3_8__.RAST.CDS.3246, Pseudomonas_stutzeri_SLG510A3_8__.RAST.CDS.867, Pseudomonas_stutzeri_SLG510A3_8__.RAST.CDS.2341, Pseudomonas_stutzeri_SLG510A3_8__.RAST.CDS.3074, Pseudomonas_stutzeri_SLG510A3_8__.RAST.CDS.4361, Pseudomonas_stutzeri_SLG510A3_8__.RAST.CDS.553, Pseudomonas_stutzeri_SLG510A3_8__.RAST.CDS.48, Pseudomonas_stutzeri_SLG510A3_8__.RAST.CDS.4159, Pseudomonas_stutzeri_SLG510A3_8__.RAST.CDS.3804, Pseudomonas_stutzeri_SLG510A3_8__.RAST.CDS.2348, Pseudomonas_stutzeri_SLG510A3_8__.RAST.CDS.1493, Pseudomonas_stutzeri_SLG510A3_8__.RAST.CDS.4074, Pseudomonas_stutzeri_SLG510A3_8__.RAST.CDS.4073, Pseudomonas_stutzeri_SLG510A3_8__.RAST.CDS.379, Pseudomonas_stutzeri_SLG510A3_8__.RAST.CDS.1783, Pseudomonas_stutzeri_SLG510A3_8__.RAST.CDS.977, Pseudomonas_stutzeri_SLG510A3_8__.RAST.CDS.3544, Pseudomonas_stutzeri_SLG510A3_8__.RAST.CDS.4287, Pseudomonas_stutzeri_SLG510A3_8__.RAST.CDS.551, Pseudomonas_stutzeri_SLG510A3_8__.RAST.CDS.2321, Pseudomonas_stutzeri_SLG510A3_8__.RAST.CDS.2861, Pseudomonas_stutzeri_SLG510A3_8__.RAST.CDS.1743, Pseudomonas_stutzeri_SLG510A3_8__.RAST.CDS.3614, Pseudomonas_stutzeri_SLG510A3_8__.RAST.CDS.3977, Pseudomonas_stutzeri_SLG510A3_8__.RAST.CDS.3083, Pseudomonas_stutzeri_SLG510A3_8__.RAST.CDS.2551, Pseudomonas_stutzeri_SLG510A3_8__.RAST.CDS.4077, Pseudomonas_stutzeri_SLG510A3_8__.RAST.CDS.4247, Pseudomonas_stutzeri_SLG510A3_8__.RAST.CDS.528, Pseudomonas_stutzeri_SLG510A3_8__.RAST.CDS.4359, Pseudomonas_stutzeri_SLG510A3_8__.RAST.CDS.2379, Pseudomonas_stutzeri_SLG510A3_8__.RAST.CDS.1140, Pseudomonas_stutzeri_SLG510A3_8__.RAST.CDS.3353, Pseudomonas_stutzeri_SLG510A3_8__.RAST.CDS.3559

Subsystem: Glycolysis/gluconeogenesis